Reactions with no subsystem in Shewanella oneidensis MR-1
Subsystem of sone (cdanielmachado/carveme), a genome-scale metabolic model of Shewanella oneidensis MR-1. It holds 19 reactions and 19 genes.

1. Alcohol dehydrogenase (propanol), EC 1.1.1.202
   NAD+ + 1-Propanol ⇌ H+ + NADH + Propanal  (cytosol)
   Genes: SO2477 or SOA0164

2. Arsenate reductase (thioredoxin), EC 1.20.4.4
   Arsenate + Reduced thioredoxin → Arsenite + H2O + Oxidized thioredoxin  (cytosol)
   Genes: SO0533

3. Cysteine lyase (nadph)
   L-Cysteine + H+ + NADPH → L-Alanine + Hydrogen sulfide + NADP+  (cytosol)
   Genes: SO4413

4. Biomass reaction
   0.000215957 10-Formyltetrahydrofolate + 0.497466 L-Alanine + 0.000215957 S-Adenosyl-L-methionine + 0.286451 L-Arginine + 0.233442 L-Asparagine + 0.233442 L-Aspartate + 52.4155 ATP + 0.00504062 Calcium + 0.00504062 Chloride + 0.000557809 CoA + 9.68419e-05 Co2+ + 0.129292 CTP + 0.000686609 Cu2+ + 0.0886878 L-Cysteine + 0.0253397 DATP + 0.0261638 DCTP + 0.0261638 DGTP + 0.0253397 DTTP + 0.000215957 FAD + 0.00650293 Fe2+ + 0.00756142 Fe3+ + 0.254849 L-Glutamine + 0.254849 L-Glutamate + 0.59329 Glycine + 0.208303 GTP + 47.0666 H2O + 0.0917461 L-Histidine + 0.281354 L-Isoleucine + 0.189029 Potassium + 0.436303 L-Leucine + 0.332324 L-Lysine + 0.148832 L-Methionine + 0.00840103 Magnesium + 0.000215957 5,10-Methylenetetrahydrofolate + 0.000669178 Mn2+ + 9.68419e-05 Menaquinol 8 + 0.00177318 NAD+ + 0.000432883 NADP+ + 0.179414 L-Phenylalanine + 0.214074 L-Proline + 0.000215957 Pyridoxal 5'-phosphate + 0.000215957 Riboflavin + 0.208977 L-Serine + 0.004201 Sulfate + 0.000215957 5,6,7,8-Tetrahydrofolate + 0.000215957 Thiamine diphosphate + 0.245675 L-Threonine + 0.0550478 L-Tryptophan + 0.133541 L-Tyrosine + 0.0968419 Undecaprenyl-diphospho-N-acetylmuramoyl-(N-acetylglucosamine)-L-ala-D-glu-meso-2,6-diaminopimeloyl-D-ala-D-ala + 0.139553 UTP + 0.409798 L-Valine + 0.000330231 Zinc → 52.2462 ADP + 52.2462 H+ + 52.242 Phosphate + 0.749462 Diphosphate  (cytosol)

5. CYSS2, EC 2.5.1.47
   O-Acetyl-L-serine + Thiosulfate → Acetate + S-Sulfo-L-cysteine  (cytosol)
   Genes: SO3598

6. 3 hydroxyacyl CoA dehydratase  3 hydroxydodecanoyl CoA
   (S)-3-Hydroxydodecanoyl-CoA ⇌ H2O + Trans Dodec 2 enoyl CoA  (cytosol)
   Genes: SO1680

7. NAD(P)H-flavin oxidoreductase, EC 1.5.1.39
   Reduced FMN + NADP+ → FMN + H+ + NADPH  (cytosol)
   Genes: SO3585

8. Flavodoxin reductase (NADPH), EC 1.19.1.1, 1.19.1.
   H+ + NADPH + Flavodoxin (oxidized) - obsolete → NADP+ + Flavodoxin (reduced) - obsolete  (cytosol)
   Genes: SO0747 or SO0861 or SO1139 or SO2330 or (SO0747 and SO2330)

9. Glutaredoxin reductase, EC 1.8.4.2
   Glutaredoxin (oxidized) + 2 Reduced glutathione → Glutaredoxin (reduced) + Oxidized glutathione  (cytosol)
   Genes: SO2745 or SO2880

10. Glutathione peroxidase
   Oxidized glutathione + 2 H2O ⇌ 2 Reduced glutathione + Hydrogen peroxide  (extracellular space)
   Genes: SO1563

11. Acetohydroxy acid isomeroreductase, EC 1.1.1.86
   (S)-2-Acetolactate + H+ + NADPH → (R)-2,3-Dihydroxy-3-methylbutanoate + NADP+  (cytosol)
   Genes: SO4349

12. 3-ketoacyl-CoA thiolase, EC 2.3.1.9
   3-Oxohexanoyl-CoA + CoA → Acetyl-CoA + Butanoyl-CoA  (cytosol)
   Genes: SO0020 or SO1677 or SO3089

13. Hydroxymethylglutaryl CoA synthase (ir), EC 2.3.3.10
   Acetoacetyl-CoA + Acetyl-CoA + H2O → CoA + H+ + Hydroxymethylglutaryl CoA C27H39N7O20P3S  (cytosol)

14. 3-ketoacyl-CoA thiolase, EC 2.3.1.9
   3-Oxooctanoyl-CoA + CoA → Acetyl-CoA + Hexanoyl-CoA (n-C6:0CoA)  (cytosol)
   Genes: SO0020 or SO3089

15. 3-ketoacyl-CoA thiolase, EC 2.3.1.9
   3-Oxodecanoyl-CoA + CoA → Acetyl-CoA + Octanoyl-CoA (n-C8:0CoA)  (cytosol)
   Genes: SO0020 or SO3089

16. 3-ketoacyl-CoA thiolase, EC 2.3.1.9
   3-Oxododecanoyl-CoA + CoA → Acetyl-CoA + Decanoyl-CoA (n-C10:0CoA)  (cytosol)
   Genes: SO0020 or SO3089

17. 3-ketoacyl-CoA thiolase, EC 2.3.1.9
   3-Oxotetradecanoyl-CoA + CoA → Acetyl-CoA + Dodecanoyl-CoA (n-C12:0CoA)  (cytosol)
   Genes: SO0020 or SO3089

18. 3-ketoacyl-CoA thiolase, EC 2.3.1.9
   3-Oxohexadecanoyl-CoA + CoA → Acetyl-CoA + Tetradecanoyl-CoA (n-C14:0CoA)  (cytosol)
   Genes: SO0020 or SO3089

19. Nitrogenase
   16 ATP + 16 H2O + 4 Ferredoxin (reduced form 4:2) + Nitrogen → 16 ADP + 6 H+ + H2 + 2 Ammonium + 16 Phosphate + 4 Ferredoxin (oxidized form 4:2)  (cytosol)
   Genes: SO3211

Genes: SO2477, SOA0164, SO0533, SO4413, SO3598, SO1680, SO3585, SO0747, SO0861, SO1139, SO2330, SO2745, SO2880, SO1563, SO4349, SO0020, SO1677, SO3089, SO3211